Riboflavin metabolism in Streptococcus mitis (strain B6)
Subsystem of Path2Models BMID000000141410, a genome-scale metabolic model of Streptococcus mitis (strain B6). It holds 10 reactions and 2 genes.
The model assigns no subsystems; reactions are grouped by the KEGG pathway of their KEGG reaction, so a group may be only a fragment of its pathway. Arrows are two-way because the pipeline did not curate directions.

- H(+) + ATP + flavin mononucleotide <=> diphosphate(3-) + FAD in the intracellular. ATP:FMN adenylyltransferase (EC 2.7.7.2), encoded by smi_1153 or MetaCyc_GC91_2068_MONOMER.
- 3 H2O + GTP <=> 2 H(+) + diphosphate(3-) + formate + 2,5-diamino-4-hydroxy-6-(5-phosphonatoribosylamino)pyrimidine(3-) in the intracellular. GTP 7,8-8,9-dihydrolase (diphosphate-forming) (EC 3.5.4.25), no gene assigned.
- H(+) + H2O + 2,5-diamino-4-hydroxy-6-(5-phosphonatoribosylamino)pyrimidine(3-) <=> NH4(+) + 5-amino-6-(5-phospho-D-ribosylamino)uracil in the intracellular. 2,5-Diamino-6-hydroxy-4-(5-phosphoribosylamino)-pyrimidine 2-aminohydrolase (EC 3.5.4.26), no gene assigned.
- H(+) + 5-amino-6-(5-phospho-D-ribosylamino)uracil + NADPH <=> 5-amino-6-(5-phospho-D-ribitylamino)uracil + NADP(+) in the intracellular. 5-amino-6-(5-phosphoribitylamino)uracil:NADP+ 1'-oxidoreductase (EC 1.1.1.193), no gene assigned.
- 5-amino-6-(D-ribitylamino)uracil + phosphate <=> 5-amino-6-(5-phospho-D-ribitylamino)uracil + H2O in the intracellular. R07280 (EC 3.1.3.-), no gene assigned.
- H(+) + 1-deoxy-L-glycero-tetrulose 4-phosphate + formate <=> D-ribulose 5-phosphate(2-) in the intracellular. D-ribulose 5-phosphate formate-lyase (L-3,4-dihydroxybutan-2-one 4-phosphate-forming) (EC 4.1.99.12), no gene assigned.
- H(+) + flavin mononucleotide + ADP <=> riboflavin + ATP in the intracellular. ATP:riboflavin 5'-phosphotransferase (EC 2.7.1.26), encoded by smi_1153.
- H(+) + CDP + flavin mononucleotide <=> riboflavin + CTP(3-) in the intracellular. CTP:riboflavin 5'-phosphotransferase (EC 2.7.1.161), encoded by smi_1153.
- H(+) + riboflavin + 5-amino-6-(D-ribitylamino)uracil <=> H(+) + 2 6,7-dimethyl-8-(1-D-ribityl)lumazine in the intracellular. 6,7-Dimethyl-8-(1-D-ribityl)lumazine:6,7-dimethyl-8-(1-D-ribityl)lumazine 2,3-butanediyltransferase (EC 2.5.1.9), no gene assigned.
- H(+) + 6,7-dimethyl-8-(1-D-ribityl)lumazine + 2 H2O + phosphate <=> H(+) + 1-deoxy-L-glycero-tetrulose 4-phosphate + 5-amino-6-(D-ribitylamino)uracil in the intracellular. 5-amino-6-(D-ribitylamino)uracil butanedionetransferase (EC 2.5.1.78, 2.5.1.9), no gene assigned.